Galactose metabolism in Parabacteroides goldsteinii (metagenomic species pangenome msp_0028)
Subsystem of Gut microbiome atlas model msp_0028, a genome-scale metabolic model of Parabacteroides goldsteinii (metagenomic species pangenome msp_0028). It holds 24 reactions.
The model file names no subsystems; reactions are grouped by the subsystem or pathway that their identifiers have in BiGG, VMH, KEGG or MetaCyc, so a group may be only a fragment of its pathway.

- UDP-glucose ⇌ UDP-galactose in the cytosol. UDPglucose 4-epimerase (EC 5.1.3.2), no gene assigned.
- UDP-galactose ⇌ UDP-D-galacto-1,4-furanose in the cytosol. UDP-D-galactopyranose furanomutase (EC 5.4.99.9), no gene assigned.
- UDP-glucose + D-Galactose 1-phosphate ⇌ UDP-galactose + Glucose-1-phosphate in the cytosol. UDPglucose:alpha-D-galactose-1-phosphate uridylyltransferase (EC 2.7.7.12), no gene assigned.
- H2O + Galactosylglycerol → Glycerol + Galactose in the cytosol. Galactosylglycerol galactohydrolase (EC 3.2.1.22), no gene assigned.
- ATP + Galactose → ADP + D-Galactose 1-phosphate in the cytosol. ATP:D-galactose 1-phosphotransferase (EC 2.7.1.6), no gene assigned.
- H2O + O2 + Galactose → H2O2 + H+ + D-Galactonate in the cytosol. D-Galactose:oxygen 6-oxidoreductase (EC 1.1.3.9), no gene assigned.
- D-Galactonate → H2O + 2-Dehydro-3-deoxy-D-galactonate in the cytosol. D-Galactonate hydro-lyase (EC 4.2.1.6), no gene assigned.
- H2O + Galactinol → Galactose + L-Inositol in the cytosol. 1-alpha-D-Galactosyl-myo-inositol galactohydrolase (EC 3.2.1.22), no gene assigned.
- Sucrose + Galactinol ⇌ L-Inositol + Melitose in the cytosol. 1-alpha-D-Galactosyl-myo-inositol:sucrose (EC 2.4.1.82), no gene assigned.
- H2O + Melitose → Sucrose + Galactose in the cytosol. Raffinose galactohydrolase (EC 3.2.1.22), no gene assigned.
- H2O + Sucrose → D-Glucose + D-Fructose in the cytosol. alpha-D-Glucoside glucohydrolase (EC 3.2.1.20, 3.2.1.26, 3.2.1.48), no gene assigned.
- H2O + Melitose → D-Fructose + Melibiose in the cytosol. Raffinose fructohydrolase (EC 3.2.1.26), no gene assigned.
- H2O + Melibiose → D-Glucose + Galactose in the cytosol. alpha-D-Glucoside glucohydrolase (EC 3.2.1.20, 3.2.1.22), no gene assigned.
- H2O + Epimelibiose → Galactose + D-Mannose in the cytosol. Epimelibiose galactohydrolase (EC 3.2.1.22), no gene assigned.
- H2O + Melibiitol → Galactose + Sorbitol in the cytosol. Melibiitol galactohydrolase (EC 3.2.1.22), no gene assigned.
- 6-Phospho-D-galactose ⇌ D-Tagatose 6-phosphate in the cytosol. D-Galactose 6-phosphate ketol-isomerase (EC 5.3.1.26), no gene assigned.
- ATP + D-Tagatose 6-phosphate → ADP + D-Tagatose 1,6-biphosphate in the cytosol. ATP:D-tagatose-6-phosphate 1-phosphotransferase (EC 2.7.1.11, 2.7.1.144, 2.7.1.145, 2.7.1.56), no gene assigned.
- ITP + D-Tagatose 6-phosphate ⇌ IDP + D-Tagatose 1,6-biphosphate in the cytosol. ITP:D-Tagatose 6-phosphate 1-phosphotransferase (EC 2.7.1.11), no gene assigned.
- CTP + D-Tagatose 6-phosphate → CDP + D-Tagatose 1,6-biphosphate in the cytosol. CTP:D-Tagatose 6-phosphate 1-phosphotransferase (EC 2.7.1.11), no gene assigned.
- UTP + D-Tagatose 6-phosphate → UDP + D-Tagatose 1,6-biphosphate in the cytosol. UTP:D-Tagatose 6-phosphate 1-phosphotransferase (EC 2.7.1.11), no gene assigned.
- H2O + Stachyose → Galactose + Melitose in the cytosol. a-galactosidase (stachyose) (EC 3.2.1.22), no gene assigned.
- H2O + Stachyose → D-Fructose + Manninotriose in the cytosol. Stachyose fructohydrolase (EC 3.2.1.26), no gene assigned.
- H2O + Manninotriose → Galactose + Melibiose in the cytosol. rxn03838 (EC 3.2.1.22), no gene assigned.
- H+ + N-Acetyl-D-chondrosamine + Protein N-pros-phosphohistidine → N-Acetyl-D-galactosamine 6-phosphate + Protein histidine in the cytosol. Protein-N(pai)-phosphohistidine:N-Acetyl-D-galactosamine (EC 2.7.1.69), no gene assigned.